One subsystem of AGORA2 Escherichia coli KTE138, a genome-scale metabolic model of Escherichia coli KTE138, version 2.01: 1156 reactions (part 1 of 6).

- 1,5-Diaminopentane [extracellular space] <=> 1,5-Diaminopentane [periplasm]. 1,5-Diaminopentane diffusion extracellular to periplasm, no gene assigned.
- 1,5-Diaminopentane [cytosol] + H+ [periplasm] + L-lysine [periplasm] <=> 1,5-Diaminopentane [periplasm] + H+ [cytosol] + L-lysine [cytosol]. Lysine/Cadaverine antiporter, periplasmatic, no gene assigned.
- H+ [periplasm] + L-lysine [periplasm] <=> H+ [cytosol] + L-lysine [cytosol]. L-lysine reversible transport via proton symport, periplasmatic, no gene assigned.
- H+ [periplasm] + L-lysine [cytosol] => H+ [cytosol] + L-lysine [periplasm]. L-lysine transport out via proton antiport (cytoplasm to extracellular), periplasmatic, no gene assigned.
- L-lysine [extracellular space] <=> L-lysine [periplasm]. L-lysine diffusion extracellular to periplasm, no gene assigned.
- 1,5-Diaminopentane [cytosol] => 1,5-Diaminopentane [periplasm]. 1,5-Diaminopentane (cadaverine) export, periplasmatic, no gene assigned.
- 1-hydroxy S-ibuprofen-glucuronide [extracellular space] <=> 1-hydroxy S-ibuprofen-glucuronide [periplasm]. 1-hydroxy S-ibuprofen-glucuronide diffusion extracellular to periplasm, no gene assigned.
- 1-hydroxy S-ibuprofen-glucuronide [periplasm] + H+ [periplasm] => 1-hydroxy S-ibuprofen-glucuronide [cytosol] + H+ [cytosol]. Glucuronate transport in via proton symport (in),1-hydroxy S-ibuprofen-glucuronide, periplasmatic, no gene assigned.
- 1-hydroxy S-ibuprofen [cytosol] => 1-hydroxy S-ibuprofen [periplasm]. beta-glucuronidase reaction product export,1-hydroxy S-ibuprofen, periplasmatic, no gene assigned.
- 1-hydroxy S-ibuprofen [extracellular space] <=> 1-hydroxy S-ibuprofen [periplasm]. 1-hydroxy S-ibuprofen diffusion extracellular to periplasm, no gene assigned.
- 1-OH-midazolam-glucuronide [extracellular space] <=> 1-OH-midazolam-glucuronide [periplasm]. 1-OH-midazolam-glucuronide diffusion extracellular to periplasm, no gene assigned.
- 1-OH-midazolam-glucuronide [periplasm] + H+ [periplasm] => 1-OH-midazolam-glucuronide [cytosol] + H+ [cytosol]. Glucuronate transport in via proton symport 1-OH-midazolam-glucuronide, periplasmatic, no gene assigned.
- 1-OH-midazolam [cytosol] => 1-OH-midazolam [periplasm]. beta-glucuronidase reaction product export 1-OH-midazolam, periplasmatic, no gene assigned.
- 1-OH-midazolam [extracellular space] <=> 1-OH-midazolam [periplasm]. 1-OH-midazolam diffusion extracellular to periplasm, no gene assigned.
- 2-Dehydro-3-deoxy-D-gluconate [extracellular space] <=> 2-Dehydro-3-deoxy-D-gluconate [periplasm]. 2-Dehydro-3-deoxy-D-gluconate diffusion extracellular to periplasm, no gene assigned.
- 2-Dehydro-3-deoxy-D-gluconate [periplasm] + H+ [periplasm] <=> 2-Dehydro-3-deoxy-D-gluconate [cytosol] + H+ [cytosol]. 2-dehydro-3-deoxy-D-gluconate transport via proton symport, reversible, periplasmatic, no gene assigned.
- 2-Demethylmenaquinone 8 [extracellular space] <=> 2-Demethylmenaquinone 8 [periplasm]. 2-Demethylmenaquinone 8 diffusion extracellular to periplasm, no gene assigned.
- 2-Demethylmenaquinone 8 [periplasm] + ATP [cytosol] + H2O [cytosol] => 2-Demethylmenaquinone 8 [cytosol] + ADP [cytosol] + H+ [cytosol] + phosphate [cytosol]. 2-Demethylmenaquinone 8 uptake via ABC transporter, periplasmatic, no gene assigned.
- 2-hydroxy-atorvastatin-acyl-glucuronide [extracellular space] <=> 2-hydroxy-atorvastatin-acyl-glucuronide [periplasm]. 2-hydroxy-atorvastatin-acyl-glucuronide diffusion extracellular to periplasm, no gene assigned.
- 2-hydroxy-atorvastatin-acyl-glucuronide [periplasm] + H+ [periplasm] => 2-hydroxy-atorvastatin-acyl-glucuronide [cytosol] + H+ [cytosol]. Glucuronate transport in via proton symport 2-hydroxy-atorvastatin-acyl-glucuronide, periplasmatic, no gene assigned.
- 2-hydroxy-atorvastatin-acid / ortho-hydroxy-atorvastatin acid [cytosol] => 2-hydroxy-atorvastatin-acid / ortho-hydroxy-atorvastatin acid [periplasm]. beta-glucuronidase reaction product export 2-hydroxy-atorvastatin-acid / ortho-hydroxy-atorvastatin acid, periplasmatic, no gene assigned.
- 2-hydroxy-atorvastatin-acid / ortho-hydroxy-atorvastatin acid [extracellular space] <=> 2-hydroxy-atorvastatin-acid / ortho-hydroxy-atorvastatin acid [periplasm]. 2-hydroxy-atorvastatin-acid / ortho-hydroxy-atorvastatin acid diffusion extracellular to periplasm, no gene assigned.
- 2-hydroxy-atorvastatin-lactone-glucuronide [extracellular space] <=> 2-hydroxy-atorvastatin-lactone-glucuronide [periplasm]. 2-hydroxy-atorvastatin-lactone-glucuronide diffusion extracellular to periplasm, no gene assigned.
- 2-hydroxy-atorvastatin-lactone-glucuronide [periplasm] + H+ [periplasm] => 2-hydroxy-atorvastatin-lactone-glucuronide [cytosol] + H+ [cytosol]. Glucuronate transport in via proton symport 2-hydroxy-atorvastatin-lactone-glucuronide, periplasmatic, no gene assigned.
- 2-hydroxy-atorvastatin-lactone / ortho-hydroxy-atorvastatin lactone [cytosol] => 2-hydroxy-atorvastatin-lactone / ortho-hydroxy-atorvastatin lactone [periplasm]. beta-glucuronidase reaction product export 2-hydroxy-atorvastatin-lactone / ortho-hydroxy-atorvastatin lactone, periplasmatic, no gene assigned.
- 2-hydroxy-atorvastatin-lactone / ortho-hydroxy-atorvastatin lactone [extracellular space] <=> 2-hydroxy-atorvastatin-lactone / ortho-hydroxy-atorvastatin lactone [periplasm]. 2-hydroxy-atorvastatin-lactone / ortho-hydroxy-atorvastatin lactone diffusion extracellular to periplasm, no gene assigned.
- 2-hydroxy S-ibuprofen-glucuronide [extracellular space] <=> 2-hydroxy S-ibuprofen-glucuronide [periplasm]. 2-hydroxy S-ibuprofen-glucuronide diffusion extracellular to periplasm, no gene assigned.
- 2-hydroxy S-ibuprofen-glucuronide [periplasm] + H+ [periplasm] => 2-hydroxy S-ibuprofen-glucuronide [cytosol] + H+ [cytosol]. Glucuronate transport in via proton symport (in),2-hydroxy S-ibuprofen-glucuronide, periplasmatic, no gene assigned.
- 2-hydroxy-S-ibuprofen [cytosol] => 2-hydroxy-S-ibuprofen [periplasm]. beta-glucuronidase reaction product export,2-hydroxy-S-ibuprofen, periplasmatic, no gene assigned.
- 2-hydroxy-S-ibuprofen [extracellular space] <=> 2-hydroxy-S-ibuprofen [periplasm]. 2-hydroxy-S-ibuprofen diffusion extracellular to periplasm, no gene assigned.
- 2-Oxobutanoate [extracellular space] <=> 2-Oxobutanoate [periplasm]. 2-Oxobutanoate diffusion extracellular to periplasm, no gene assigned.
- 2-Oxobutanoate [periplasm] + H+ [periplasm] <=> 2-Oxobutanoate [cytosol] + H+ [cytosol]. 2-Oxobutanoate transport via proton symport, reversible, periplasmatic, no gene assigned.
- 2-Hydroxy Carbamazepine Glucuronide [extracellular space] <=> 2-Hydroxy Carbamazepine Glucuronide [periplasm]. 2-Hydroxy Carbamazepine Glucuronide diffusion extracellular to periplasm, no gene assigned.
- 2-Hydroxy Carbamazepine Glucuronide [periplasm] + H+ [periplasm] => 2-Hydroxy Carbamazepine Glucuronide [cytosol] + H+ [cytosol]. Glucuronate transport in via proton symport 2-Hydroxy Carbamazepine Glucuronide, periplasmatic, no gene assigned.
- 2-Hydroxycarbamazepine [cytosol] => 2-Hydroxycarbamazepine [periplasm]. beta-glucuronidase reaction product export 2-Hydroxycarbamazepine, periplasmatic, no gene assigned.
- 2-Hydroxycarbamazepine [extracellular space] <=> 2-Hydroxycarbamazepine [periplasm]. 2-Hydroxycarbamazepine diffusion extracellular to periplasm, no gene assigned.
- 2-Hydroxymetronidazole Glucuronide [extracellular space] <=> 2-Hydroxymetronidazole Glucuronide [periplasm]. 2-Hydroxymetronidazole Glucuronide diffusion extracellular to periplasm, no gene assigned.
- 2-Hydroxymetronidazole Glucuronide [periplasm] + H+ [periplasm] => 2-Hydroxymetronidazole Glucuronide [cytosol] + H+ [cytosol]. Glucuronate transport in via proton symport 2-Hydroxymetronidazole Glucuronide, periplasmatic, no gene assigned.
- 2-Hydroxymetronidazole [cytosol] => 2-Hydroxymetronidazole [periplasm]. beta-glucuronidase reaction product export 2-Hydroxymetronidazole, periplasmatic, no gene assigned.
- 2-Hydroxymetronidazole [extracellular space] <=> 2-Hydroxymetronidazole [periplasm]. 2-Hydroxymetronidazole diffusion extracellular to periplasm, no gene assigned.
- (3,4-dihydroxyphenyl)acetate [extracellular space] <=> (3,4-dihydroxyphenyl)acetate [periplasm]. (3,4-dihydroxyphenyl)acetate diffusion extracellular to periplasm, no gene assigned.
- (3,4-dihydroxyphenyl)acetate [periplasm] + H+ [periplasm] <=> (3,4-dihydroxyphenyl)acetate [cytosol] + H+ [cytosol]. (3,4-dihydroxyphenyl)acetate transport in via proton symport reversible, periplasmatic, no gene assigned.
- L-dopa [extracellular space] <=> L-dopa [periplasm]. L-dopa diffusion extracellular to periplasm, no gene assigned.
- L-dopa [periplasm] + Dopamine [cytosol] <=> L-dopa [cytosol] + Dopamine [periplasm]. L-Dopa/Dopamine antiport, periplasmatic, no gene assigned.
- Dopamine [extracellular space] <=> Dopamine [periplasm]. Dopamine diffusion extracellular to periplasm, no gene assigned.
- 3-hydroxy S-ibuprofen-glucuronide [extracellular space] <=> 3-hydroxy S-ibuprofen-glucuronide [periplasm]. 3-hydroxy S-ibuprofen-glucuronide diffusion extracellular to periplasm, no gene assigned.
- 3-hydroxy S-ibuprofen-glucuronide [periplasm] + H+ [periplasm] => 3-hydroxy S-ibuprofen-glucuronide [cytosol] + H+ [cytosol]. Glucuronate transport in via proton symport (in),3-hydroxy S-ibuprofen-glucuronide, periplasmatic, no gene assigned.
- 3-hydroxy S-ibuprofen [cytosol] => 3-hydroxy S-ibuprofen [periplasm]. beta-glucuronidase reaction product export,3-hydroxy S-ibuprofen, periplasmatic, no gene assigned.
- 3-hydroxy S-ibuprofen [extracellular space] <=> 3-hydroxy S-ibuprofen [periplasm]. 3-hydroxy S-ibuprofen diffusion extracellular to periplasm, no gene assigned.
- 3-Hydroxyphenylacetate [extracellular space] <=> 3-Hydroxyphenylacetate [periplasm]. 3-Hydroxyphenylacetate diffusion extracellular to periplasm, no gene assigned.
- 3-Hydroxyphenylacetate [periplasm] + H+ [periplasm] <=> 3-Hydroxyphenylacetate [cytosol] + H+ [cytosol]. 3-Hydroxyphenylacetate transport in via proton symport reversible, periplasmatic, no gene assigned.
- 3-methoxy-acetaminophen [cytosol] => 3-methoxy-acetaminophen [periplasm]. beta-glucuronidase reaction product export 3-methoxy-acetaminophen, periplasmatic, no gene assigned.
- 3-methoxy-acetaminophen [extracellular space] <=> 3-methoxy-acetaminophen [periplasm]. 3-methoxy-acetaminophen diffusion extracellular to periplasm, no gene assigned.
- 3-Hydroxy Carbamazepine Glucuronide [extracellular space] <=> 3-Hydroxy Carbamazepine Glucuronide [periplasm]. 3-Hydroxy Carbamazepine Glucuronide diffusion extracellular to periplasm, no gene assigned.
- 3-Hydroxy Carbamazepine Glucuronide [periplasm] + H+ [periplasm] => 3-Hydroxy Carbamazepine Glucuronide [cytosol] + H+ [cytosol]. Glucuronate transport in via proton symport 3-Hydroxy Carbamazepine Glucuronide, periplasmatic, no gene assigned.
- 3-Hydroxycarbamazepine [cytosol] => 3-Hydroxycarbamazepine [periplasm]. beta-glucuronidase reaction product export 3-Hydroxycarbamazepine, periplasmatic, no gene assigned.
- 3-Hydroxycarbamazepine [extracellular space] <=> 3-Hydroxycarbamazepine [periplasm]. 3-Hydroxycarbamazepine diffusion extracellular to periplasm, no gene assigned.
- 3-Hydroxydesloratadine Glucuronide [extracellular space] <=> 3-Hydroxydesloratadine Glucuronide [periplasm]. 3-Hydroxydesloratadine Glucuronide diffusion extracellular to periplasm, no gene assigned.
- 3-Hydroxydesloratadine Glucuronide [periplasm] + H+ [periplasm] => 3-Hydroxydesloratadine Glucuronide [cytosol] + H+ [cytosol]. Glucuronate transport in via proton symport 3-Hydroxydesloratadine Glucuronide, periplasmatic, no gene assigned.
- 3-Hydroxydesloratadine [cytosol] => 3-Hydroxydesloratadine [periplasm]. beta-glucuronidase reaction product export 3-Hydroxydesloratadine, periplasmatic, no gene assigned.
- 3-Hydroxydesloratadine [extracellular space] <=> 3-Hydroxydesloratadine [periplasm]. 3-Hydroxydesloratadine diffusion extracellular to periplasm, no gene assigned.
- 3-Hydroxy N-Desethylamiodarone Glucuronide (3-Hydroxy_MDEA_Glc) (M15) [extracellular space] <=> 3-Hydroxy N-Desethylamiodarone Glucuronide (3-Hydroxy_MDEA_Glc) (M15) [periplasm]. 3-Hydroxy N-Desethylamiodarone Glucuronide (3-Hydroxy_MDEA_Glc) (M15) diffusion extracellular to periplasm, no gene assigned.
- 3-Hydroxy N-Desethylamiodarone Glucuronide (3-Hydroxy_MDEA_Glc) (M15) [periplasm] + H+ [periplasm] => 3-Hydroxy N-Desethylamiodarone Glucuronide (3-Hydroxy_MDEA_Glc) (M15) [cytosol] + H+ [cytosol]. Glucuronate transport in via proton symport 3-Hydroxy N-Desethylamiodarone Glucuronide (3-Hydroxy_MDEA_Glc) (M15), periplasmatic, no gene assigned.
- 3-Hydroxy N-Desethylamiodarone (3-Hydroxy_MDEA) (M8) [cytosol] => 3-Hydroxy N-Desethylamiodarone (3-Hydroxy_MDEA) (M8) [periplasm]. beta-glucuronidase reaction product export 3-Hydroxy N-Desethylamiodarone (3-Hydroxy_MDEA) (M8), periplasmatic, no gene assigned.
- 3-Hydroxy N-Desethylamiodarone (3-Hydroxy_MDEA) (M8) [extracellular space] <=> 3-Hydroxy N-Desethylamiodarone (3-Hydroxy_MDEA) (M8) [periplasm]. 3-Hydroxy N-Desethylamiodarone (3-Hydroxy_MDEA) (M8) diffusion extracellular to periplasm, no gene assigned.
- 3-Hydroxymorphinan O-Glucuronide [extracellular space] <=> 3-Hydroxymorphinan O-Glucuronide [periplasm]. 3-Hydroxymorphinan O-Glucuronide diffusion extracellular to periplasm, no gene assigned.
- 3-Hydroxymorphinan O-Glucuronide [periplasm] + H+ [periplasm] => 3-Hydroxymorphinan O-Glucuronide [cytosol] + H+ [cytosol]. Glucuronate transport in via proton symport 3-Hydroxymorphinan O-Glucuronide, periplasmatic, no gene assigned.
- 3-Hydroxymorphinan [cytosol] => 3-Hydroxymorphinan [periplasm]. beta-glucuronidase reaction product export 3-Hydroxymorphinan, periplasmatic, no gene assigned.
- 3-Hydroxymorphinan [extracellular space] <=> 3-Hydroxymorphinan [periplasm]. 3-Hydroxymorphinan diffusion extracellular to periplasm, no gene assigned.
- 4-Aminobutanoate [extracellular space] <=> 4-Aminobutanoate [periplasm]. 4-Aminobutanoate diffusion extracellular to periplasm, no gene assigned.
- 4-Aminobutanoate [periplasm] + H+ [periplasm] => 4-Aminobutanoate [cytosol] + H+ [cytosol]. 4-aminobutyrate reversible transport in via proton symport, irreversible, periplasmatic, no gene assigned.
- 4-Aminobutanoate [cytosol] + L-glutamate [periplasm] <=> 4-Aminobutanoate [periplasm] + L-glutamate [cytosol]. 4-aminobutyrate/glutamate antiport, periplasmatic, no gene assigned.
- 4-Aminobenzoate [extracellular space] <=> 4-Aminobenzoate [periplasm]. 4-Aminobenzoate diffusion extracellular to periplasm, no gene assigned.
- 4-Aminobenzoate [periplasm] + H+ [periplasm] => 4-Aminobenzoate [cytosol] + H+ [cytosol]. 4-aminobenzoic acid transport via proton symport, periplasmatic, no gene assigned.
- 4-Dehydroxytempol 1-O-Glucuronide [extracellular space] <=> 4-Dehydroxytempol 1-O-Glucuronide [periplasm]. 4-Dehydroxytempol 1-O-Glucuronide diffusion extracellular to periplasm, no gene assigned.
- 4-Dehydroxytempol 1-O-Glucuronide [periplasm] + H+ [periplasm] => 4-Dehydroxytempol 1-O-Glucuronide [cytosol] + H+ [cytosol]. Glucuronate transport in via proton symport 4-Dehydroxytempol 1-O-Glucuronide, periplasmatic, no gene assigned.
- 4-Dehydroxytempol [cytosol] => 4-Dehydroxytempol [periplasm]. beta-glucuronidase reaction product export 4-Dehydroxytempol, periplasmatic, no gene assigned.
- 4-Dehydroxytempol [extracellular space] <=> 4-Dehydroxytempol [periplasm]. 4-Dehydroxytempol diffusion extracellular to periplasm, no gene assigned.
- 4-OH-midazolam-glucuronide [extracellular space] <=> 4-OH-midazolam-glucuronide [periplasm]. 4-OH-midazolam-glucuronide diffusion extracellular to periplasm, no gene assigned.
- 4-OH-midazolam-glucuronide [periplasm] + H+ [periplasm] => 4-OH-midazolam-glucuronide [cytosol] + H+ [cytosol]. Glucuronate transport in via proton symport 4-OH-midazolam-glucuronide, periplasmatic, no gene assigned.
- (4-hydroxyphenyl)acetaldehyde [extracellular space] <=> (4-hydroxyphenyl)acetaldehyde [periplasm]. (4-hydroxyphenyl)acetaldehyde diffusion extracellular to periplasm, no gene assigned.
- (4-hydroxyphenyl)acetaldehyde [periplasm] + H+ [periplasm] <=> (4-hydroxyphenyl)acetaldehyde [cytosol] + H+ [cytosol]. (4-hydroxyphenyl)acetaldehyde transport in via proton symport reversible, periplasmatic, no gene assigned.
- 4-OH-midazolam [cytosol] => 4-OH-midazolam [periplasm]. beta-glucuronidase reaction product export 4-OH-midazolam, periplasmatic, no gene assigned.
- 4-OH-midazolam [extracellular space] <=> 4-OH-midazolam [periplasm]. 4-OH-midazolam diffusion extracellular to periplasm, no gene assigned.
- 4-Hydroxydiclofenac Glucuronide [extracellular space] <=> 4-Hydroxydiclofenac Glucuronide [periplasm]. 4-Hydroxydiclofenac Glucuronide diffusion extracellular to periplasm, no gene assigned.
- 4-Hydroxydiclofenac Glucuronide [periplasm] + H+ [periplasm] => 4-Hydroxydiclofenac Glucuronide [cytosol] + H+ [cytosol]. Glucuronate transport in via proton symport 4-Hydroxydiclofenac Glucuronide, periplasmatic, no gene assigned.
- 4-Hydroxydiclofenac [cytosol] => 4-Hydroxydiclofenac [periplasm]. beta-glucuronidase reaction product export 4-Hydroxydiclofenac, periplasmatic, no gene assigned.
- 4-Hydroxydiclofenac [extracellular space] <=> 4-Hydroxydiclofenac [periplasm]. 4-Hydroxydiclofenac diffusion extracellular to periplasm, no gene assigned.
- 4-Hydroxybenzyl Ketoprofen Glucuronide [extracellular space] <=> 4-Hydroxybenzyl Ketoprofen Glucuronide [periplasm]. 4-Hydroxybenzyl Ketoprofen Glucuronide diffusion extracellular to periplasm, no gene assigned.
- 4-Hydroxybenzyl Ketoprofen Glucuronide [periplasm] + H+ [periplasm] => 4-Hydroxybenzyl Ketoprofen Glucuronide [cytosol] + H+ [cytosol]. Glucuronate transport in via proton symport 4-Hydroxybenzyl Ketoprofen Glucuronide, periplasmatic, no gene assigned.
- 4-Hydroxybenzyl Ketoprofen [cytosol] => 4-Hydroxybenzyl Ketoprofen [periplasm]. beta-glucuronidase reaction product export 4-Hydroxybenzyl Ketoprofen, periplasmatic, no gene assigned.
- 4-Hydroxybenzyl Ketoprofen [extracellular space] <=> 4-Hydroxybenzyl Ketoprofen [periplasm]. 4-Hydroxybenzyl Ketoprofen diffusion extracellular to periplasm, no gene assigned.
- 4-Hydroxy Levamisole Glucuronide [extracellular space] <=> 4-Hydroxy Levamisole Glucuronide [periplasm]. 4-Hydroxy Levamisole Glucuronide diffusion extracellular to periplasm, no gene assigned.
- 4-Hydroxy Levamisole Glucuronide [periplasm] + H+ [periplasm] => 4-Hydroxy Levamisole Glucuronide [cytosol] + H+ [cytosol]. Glucuronate transport in via proton symport 4-Hydroxy Levamisole Glucuronide, periplasmatic, no gene assigned.
- 4-Hydroxy Levamisole (M1) [cytosol] => 4-Hydroxy Levamisole (M1) [periplasm]. beta-glucuronidase reaction product export 4-Hydroxy Levamisole (M1), periplasmatic, no gene assigned.
- 4-Hydroxy Levamisole (M1) [extracellular space] <=> 4-Hydroxy Levamisole (M1) [periplasm]. 4-Hydroxy Levamisole (M1) diffusion extracellular to periplasm, no gene assigned.
- 4-Hydroxymethamphetamine Glucuronide [extracellular space] <=> 4-Hydroxymethamphetamine Glucuronide [periplasm]. 4-Hydroxymethamphetamine Glucuronide diffusion extracellular to periplasm, no gene assigned.
- 4-Hydroxymethamphetamine Glucuronide [periplasm] + H+ [periplasm] => 4-Hydroxymethamphetamine Glucuronide [cytosol] + H+ [cytosol]. Glucuronate transport in via proton symport 4-Hydroxymethamphetamine Glucuronide, periplasmatic, no gene assigned.
- 4-Hydroxymethamphetamine [cytosol] => 4-Hydroxymethamphetamine [periplasm]. beta-glucuronidase reaction product export 4-Hydroxymethamphetamine, periplasmatic, no gene assigned.
- 4-Hydroxymethamphetamine [extracellular space] <=> 4-Hydroxymethamphetamine [periplasm]. 4-Hydroxymethamphetamine diffusion extracellular to periplasm, no gene assigned.
- 4-Hydroxypropranolol Glucuronide [extracellular space] <=> 4-Hydroxypropranolol Glucuronide [periplasm]. 4-Hydroxypropranolol Glucuronide diffusion extracellular to periplasm, no gene assigned.
- 4-Hydroxypropranolol Glucuronide [periplasm] + H+ [periplasm] => 4-Hydroxypropranolol Glucuronide [cytosol] + H+ [cytosol]. Glucuronate transport in via proton symport 4-Hydroxypropranolol Glucuronide, periplasmatic, no gene assigned.
- 4-Hydroxypropanolol [cytosol] => 4-Hydroxypropanolol [periplasm]. beta-glucuronidase reaction product export 4-Hydroxypropanolol, periplasmatic, no gene assigned.
- 4-Hydroxypropanolol [extracellular space] <=> 4-Hydroxypropanolol [periplasm]. 4-Hydroxypropanolol diffusion extracellular to periplasm, no gene assigned.
- 4-Hydroxy Triazolam Glucuronide [extracellular space] <=> 4-Hydroxy Triazolam Glucuronide [periplasm]. 4-Hydroxy Triazolam Glucuronide diffusion extracellular to periplasm, no gene assigned.
- 4-Hydroxy Triazolam Glucuronide [periplasm] + H+ [periplasm] => 4-Hydroxy Triazolam Glucuronide [cytosol] + H+ [cytosol]. Glucuronate transport in via proton symport 4-Hydroxy Triazolam Glucuronide, periplasmatic, no gene assigned.
- 4-Hydroxytriazolam [cytosol] => 4-Hydroxytriazolam [periplasm]. beta-glucuronidase reaction product export 4-Hydroxytriazolam, periplasmatic, no gene assigned.
- 4-Hydroxytriazolam [extracellular space] <=> 4-Hydroxytriazolam [periplasm]. 4-Hydroxytriazolam diffusion extracellular to periplasm, no gene assigned.
- 4-Hydroxyvoriconazole Glucuronide [extracellular space] <=> 4-Hydroxyvoriconazole Glucuronide [periplasm]. 4-Hydroxyvoriconazole Glucuronide diffusion extracellular to periplasm, no gene assigned.
- 4-Hydroxyvoriconazole Glucuronide [periplasm] + H+ [periplasm] => 4-Hydroxyvoriconazole Glucuronide [cytosol] + H+ [cytosol]. Glucuronate transport in via proton symport 4-Hydroxyvoriconazole Glucuronide, periplasmatic, no gene assigned.
- 4-Hydroxyvoriconazole [cytosol] => 4-Hydroxyvoriconazole [periplasm]. beta-glucuronidase reaction product export 4-Hydroxyvoriconazole, periplasmatic, no gene assigned.
- 4-Hydroxyvoriconazole [extracellular space] <=> 4-Hydroxyvoriconazole [periplasm]. 4-Hydroxyvoriconazole diffusion extracellular to periplasm, no gene assigned.
- 5-Aminosalicylic Acid (Mesalamine) [extracellular space] <=> 5-Aminosalicylic Acid (Mesalamine) [periplasm]. 5-aminosalicylic acid (Mesalamine) diffusion extracellular to periplasm, no gene assigned.
- 5-Aminosalicylic Acid (Mesalamine) [periplasm] <=> 5-Aminosalicylic Acid (Mesalamine) [cytosol]. 5-aminosalicylic acid permease, periplasmatic, no gene assigned.
- 5-Fluorouracil [extracellular space] <=> 5-Fluorouracil [periplasm]. 5-Fluorouracil diffusion extracellular to periplasm, no gene assigned.
- 5-Fluorouracil [periplasm] <=> 5-Fluorouracil [cytosol]. 5-Fluorouracil transport via Faciliated Diffusion, periplasmatic, no gene assigned.
- 5-Methyltetrahydrofolate [extracellular space] <=> 5-Methyltetrahydrofolate [periplasm]. 5-Methyltetrahydrofolate diffusion extracellular to periplasm, no gene assigned.
- 5-hydroxy-fluvastatin-glucuronide [extracellular space] <=> 5-hydroxy-fluvastatin-glucuronide [periplasm]. 5-hydroxy-fluvastatin-glucuronide diffusion extracellular to periplasm, no gene assigned.
- 5-hydroxy-fluvastatin-glucuronide [periplasm] + H+ [periplasm] => 5-hydroxy-fluvastatin-glucuronide [cytosol] + H+ [cytosol]. Glucuronate transport in via proton symport 5-hydroxy-fluvastatin-glucuronide, periplasmatic, no gene assigned.
- 5-hydroxy-fluvastatin [cytosol] => 5-hydroxy-fluvastatin [periplasm]. beta-glucuronidase reaction product export 5-hydroxy-fluvastatin, periplasmatic, no gene assigned.
- 5-hydroxy-fluvastatin [extracellular space] <=> 5-hydroxy-fluvastatin [periplasm]. 5-hydroxy-fluvastatin diffusion extracellular to periplasm, no gene assigned.
- 5-Hydroxy-Sulfapyridine-O-Glucuronide [extracellular space] <=> 5-Hydroxy-Sulfapyridine-O-Glucuronide [periplasm]. 5-Hydroxy-Sulfapyridine-O-Glucuronide diffusion extracellular to periplasm, no gene assigned.
- 5-Hydroxy-Sulfapyridine-O-Glucuronide [periplasm] + H+ [periplasm] => 5-Hydroxy-Sulfapyridine-O-Glucuronide [cytosol] + H+ [cytosol]. Glucuronate transport in via proton symport 5-Hydroxy-Sulfapyridine-O-Glucuronide, periplasmatic, no gene assigned.
- 5-Hydroxy-Sulfapyridine [cytosol] => 5-Hydroxy-Sulfapyridine [periplasm]. beta-glucuronidase reaction product export 5-Hydroxy-Sulfapyridine, periplasmatic, no gene assigned.
- 5-Hydroxy-Sulfapyridine [extracellular space] <=> 5-Hydroxy-Sulfapyridine [periplasm]. 5-Hydroxy-Sulfapyridine diffusion extracellular to periplasm, no gene assigned.
- 6-beta-OH-gliclazide-glucuronide [extracellular space] <=> 6-beta-OH-gliclazide-glucuronide [periplasm]. 6-beta-OH-gliclazide-glucuronide diffusion extracellular to periplasm, no gene assigned.
- 6-beta-OH-gliclazide-glucuronide [periplasm] + H+ [periplasm] => 6-beta-OH-gliclazide-glucuronide [cytosol] + H+ [cytosol]. Glucuronate transport in via proton symport 6-beta-OH-gliclazide-glucuronide, periplasmatic, no gene assigned.
- 6-beta-OH-gliclazide [cytosol] => 6-beta-OH-gliclazide [periplasm]. beta-glucuronidase reaction product export 6-beta-OH-gliclazide, periplasmatic, no gene assigned.
- 6-beta-OH-gliclazide [extracellular space] <=> 6-beta-OH-gliclazide [periplasm]. 6-beta-OH-gliclazide diffusion extracellular to periplasm, no gene assigned.
- 6-hydroxy-fluvastatin-glucuronide [extracellular space] <=> 6-hydroxy-fluvastatin-glucuronide [periplasm]. 6-hydroxy-fluvastatin-glucuronide diffusion extracellular to periplasm, no gene assigned.
- 6-hydroxy-fluvastatin-glucuronide [periplasm] + H+ [periplasm] => 6-hydroxy-fluvastatin-glucuronide [cytosol] + H+ [cytosol]. Glucuronate transport in via proton symport 6-hydroxy-fluvastatin-glucuronide, periplasmatic, no gene assigned.
- 6-hydroxy-fluvastatin [cytosol] => 6-hydroxy-fluvastatin [periplasm]. beta-glucuronidase reaction product export 6-hydroxy-fluvastatin, periplasmatic, no gene assigned.
- 6-hydroxy-fluvastatin [extracellular space] <=> 6-hydroxy-fluvastatin [periplasm]. 6-hydroxy-fluvastatin diffusion extracellular to periplasm, no gene assigned.
- 7-Aminoclonazepam [extracellular space] <=> 7-Aminoclonazepam [periplasm]. 7-Aminoclonazepam diffusion extracellular to periplasm, no gene assigned.
- 7-beta-OH-gliclazide-glucuronide [extracellular space] <=> 7-beta-OH-gliclazide-glucuronide [periplasm]. 7-beta-OH-gliclazide-glucuronide diffusion extracellular to periplasm, no gene assigned.
- 7-beta-OH-gliclazide-glucuronide [periplasm] + H+ [periplasm] => 7-beta-OH-gliclazide-glucuronide [cytosol] + H+ [cytosol]. Glucuronate transport in via proton symport (in),7-beta-OH-gliclazide-glucuronide, periplasmatic, no gene assigned.
- 7-beta-OH-gliclazide [cytosol] => 7-beta-OH-gliclazide [periplasm]. beta-glucuronidase reaction product export,7-beta-OH-gliclazide, periplasmatic, no gene assigned.
- 7-beta-OH-gliclazide [extracellular space] <=> 7-beta-OH-gliclazide [periplasm]. 7-beta-OH-gliclazide diffusion extracellular to periplasm, no gene assigned.
- 7-Dehydrochenodeoxycholate [extracellular space] <=> 7-Dehydrochenodeoxycholate [periplasm]. 7-Dehydrochenodeoxycholate diffusion extracellular to periplasm, no gene assigned.
- 3alpha,12alpha-Dihydroxy-7-oxo-5beta-cholanate [extracellular space] <=> 3alpha,12alpha-Dihydroxy-7-oxo-5beta-cholanate [periplasm]. 3alpha,12alpha-Dihydroxy-7-oxo-5beta-cholanate diffusion extracellular to periplasm, no gene assigned.
- 3alpha,12alpha-Dihydroxy-7-oxo-5beta-cholanate [periplasm] + H+ [periplasm] <=> 3alpha,12alpha-Dihydroxy-7-oxo-5beta-cholanate [cytosol] + H+ [cytosol]. Bile acid transport, 7-Dehydrocholate, periplasmatic, no gene assigned.
- 7-hydroxy-Efavirenz Glucuronide [extracellular space] <=> 7-hydroxy-Efavirenz Glucuronide [periplasm]. 7-hydroxy-Efavirenz Glucuronide diffusion extracellular to periplasm, no gene assigned.
- 7-hydroxy-Efavirenz Glucuronide [periplasm] + H+ [periplasm] => 7-hydroxy-Efavirenz Glucuronide [cytosol] + H+ [cytosol]. Glucuronate transport in via proton symport 7-hydroxy-Efavirenz Glucuronide, periplasmatic, no gene assigned.
- 7-hydroxy-Efavirenz [cytosol] => 7-hydroxy-Efavirenz [periplasm]. beta-glucuronidase reaction product export 7-hydroxy-Efavirenz, periplasmatic, no gene assigned.
- 7-hydroxy-Efavirenz [extracellular space] <=> 7-hydroxy-Efavirenz [periplasm]. 7-hydroxy-Efavirenz diffusion extracellular to periplasm, no gene assigned.
- 8,14-Dihydroxyefavirenz Glucuronide [extracellular space] <=> 8,14-Dihydroxyefavirenz Glucuronide [periplasm]. 8,14-Dihydroxyefavirenz Glucuronide diffusion extracellular to periplasm, no gene assigned.
- 8,14-Dihydroxyefavirenz Glucuronide [periplasm] + H+ [periplasm] => 8,14-Dihydroxyefavirenz Glucuronide [cytosol] + H+ [cytosol]. Glucuronate transport in via proton symport 8 14-Dihydroxyefavirenz Glucuronide, periplasmatic, no gene assigned.
- 8,14-Dihydroxyefavirenz [cytosol] => 8,14-Dihydroxyefavirenz [periplasm]. beta-glucuronidase reaction product export 8 14-Dihydroxyefavirenz, periplasmatic, no gene assigned.
- 8,14-Dihydroxyefavirenz [extracellular space] <=> 8,14-Dihydroxyefavirenz [periplasm]. 8,14-Dihydroxyefavirenz diffusion extracellular to periplasm, no gene assigned.
- 8-hydroxy-Efavirenz Glucuronide [extracellular space] <=> 8-hydroxy-Efavirenz Glucuronide [periplasm]. 8-hydroxy-Efavirenz Glucuronide diffusion extracellular to periplasm, no gene assigned.
- 8-hydroxy-Efavirenz Glucuronide [periplasm] + H+ [periplasm] => 8-hydroxy-Efavirenz Glucuronide [cytosol] + H+ [cytosol]. Glucuronate transport in via proton symport 8-hydroxy-Efavirenz Glucuronide, periplasmatic, no gene assigned.
- 8-hydroxy-Efavirenz [cytosol] => 8-hydroxy-Efavirenz [periplasm]. beta-glucuronidase reaction product export 8-hydroxy-Efavirenz, periplasmatic, no gene assigned.
- 8-hydroxy-Efavirenz [extracellular space] <=> 8-hydroxy-Efavirenz [periplasm]. 8-hydroxy-Efavirenz diffusion extracellular to periplasm, no gene assigned.
- N-Acetyl-5-Aminosalicylic Acid [cytosol] <=> N-Acetyl-5-Aminosalicylic Acid [periplasm]. N-Acetyl-5-Aminosalicylic Acid permease, periplasmatic, no gene assigned.
- N-Acetyl-5-Aminosalicylic Acid [extracellular space] <=> N-Acetyl-5-Aminosalicylic Acid [periplasm]. N-Acetyl-5-Aminosalicylic Acid diffusion extracellular to periplasm, no gene assigned.
- Acetaldehyde [extracellular space] <=> Acetaldehyde [periplasm]. acetaldehyde diffusion extracellular to periplasm, no gene assigned.
- Acetaldehyde [periplasm] <=> Acetaldehyde [cytosol]. Acetaldehyde Reversible Transport, periplasmatic, no gene assigned.
- N-acetyl-D-glucosamine [extracellular space] <=> N-acetyl-D-glucosamine [periplasm]. N-acetyl-D-glucosamine diffusion extracellular to periplasm, no gene assigned.
- N-acetyl-D-glucosamine [periplasm] + Phosphoenolpyruvate [cytosol] => N-acetyl-D-glucosamine 6-phosphate(2-) [cytosol] + Pyruvate [cytosol]. N-Acetyl-D-glucosamine transport via PEP:Pyr PTS, periplasmatic, no gene assigned.
- N-Acetylisoniazid [cytosol] <=> N-Acetylisoniazid [periplasm]. N-Acetylisoniazid permease, periplasmatic, no gene assigned.
- N-Acetylisoniazid [extracellular space] <=> N-Acetylisoniazid [periplasm]. N-Acetylisoniazid diffusion extracellular to periplasm, no gene assigned.
- Acetaminophen glucuronide [extracellular space] <=> Acetaminophen glucuronide [periplasm]. Acetaminophen glucuronide diffusion extracellular to periplasm, no gene assigned.
- Acetaminophen glucuronide [periplasm] + H+ [periplasm] => Acetaminophen glucuronide [cytosol] + H+ [cytosol]. Glucuronate transport in via proton symport Acetaminophen glucuronide, periplasmatic, no gene assigned.
- Acetaminophen Glucuronide [extracellular space] <=> Acetaminophen Glucuronide [periplasm]. Acetaminophen Glucuronide diffusion extracellular to periplasm, no gene assigned.
- Acetaminophen Glucuronide [periplasm] + H+ [periplasm] => Acetaminophen Glucuronide [cytosol] + H+ [cytosol]. Glucuronate transport in via proton symport Acetaminophen Glucuronide, periplasmatic, no gene assigned.
- acetaminophen/ paracetamol [cytosol] => acetaminophen/ paracetamol [periplasm]. beta-glucuronidase reaction product export Acetaminophen, periplasmatic, no gene assigned.
- acetaminophen/ paracetamol [extracellular space] <=> acetaminophen/ paracetamol [periplasm]. acetaminophen/ paracetamol diffusion extracellular to periplasm, no gene assigned.
- Acetyl 4-Aminobenzoylglycine Glucuronide [extracellular space] <=> Acetyl 4-Aminobenzoylglycine Glucuronide [periplasm]. Acetyl 4-Aminobenzoylglycine Glucuronide diffusion extracellular to periplasm, no gene assigned.
- Acetyl 4-Aminobenzoylglycine Glucuronide [periplasm] + H+ [periplasm] => Acetyl 4-Aminobenzoylglycine Glucuronide [cytosol] + H+ [cytosol]. Glucuronate transport in via proton symport Acetyl 4-Aminobenzoylglycine Glucuronide, periplasmatic, no gene assigned.
- Acetyl 4-Aminobenzoylglycine [cytosol] => Acetyl 4-Aminobenzoylglycine [periplasm]. beta-glucuronidase reaction product export Acetyl 4-Aminobenzoylglycine, periplasmatic, no gene assigned.
- Acetyl 4-Aminobenzoylglycine [extracellular space] <=> Acetyl 4-Aminobenzoylglycine [periplasm]. Acetyl 4-Aminobenzoylglycine diffusion extracellular to periplasm, no gene assigned.
- Acetate [extracellular space] <=> Acetate [periplasm]. acetate diffusion extracellular to periplasm, no gene assigned.
- Acetate [periplasm] <=> Acetate [cytosol]. acetate transporter, periplasmatic, no gene assigned.
- Adenosine [extracellular space] <=> Adenosine [periplasm]. Adenosine diffusion extracellular to periplasm, no gene assigned.
- Adenosine [periplasm] + H+ [periplasm] <=> Adenosine [cytosol] + H+ [cytosol]. Adenosine Transport Cnt3, periplasmatic, no gene assigned.
- Adenosylcobalamin [extracellular space] <=> Adenosylcobalamin [periplasm]. Adenosylcobalamin diffusion extracellular to periplasm, no gene assigned.
- Adenosylcobalamin [periplasm] + ATP [cytosol] + H2O [cytosol] => Adenosylcobalamin [cytosol] + ADP [cytosol] + H+ [cytosol] + phosphate [cytosol]. Adenosylcobalamin transport via ABC system, periplasmatic, no gene assigned.
- Adenosylcobalamin [cytosol] => Adenosylcobalamin [periplasm]. Release of B12 by SIMPle Diffusion, periplasmatic, no gene assigned.

Subsystem: Transport, periplasmatic